Transport, periplasmatic in Escherichia coli 99 0816 (part 3 of 6)
Subsystem of AGORA2 Escherichia coli 99 0816, a genome-scale metabolic model of Escherichia coli 99 0816, version 2.01. It holds 1142 reactions.

374. cerivastatin-M23-glucuronide diffusion extracellular to periplasm (CVM23GLUCtex)
   cerivastatin-M23-glucuronide [extracellular space] <=> cerivastatin-M23-glucuronide [periplasm]

375. Glucuronate transport in via proton symport cerivastatin-M23-glucuronide, periplasmatic (CVM23GLUCt2pp)
   cerivastatin-M23-glucuronide [periplasm] + H+ [periplasm] => cerivastatin-M23-glucuronide [cytosol] + H+ [cytosol]

376. Cyanate diffusion extracellular to periplasm (CYNTtex)
   Cyanate [extracellular space] <=> Cyanate [periplasm]

377. Cyanate transport via proton symport, periplasmatic (CYNTt2pp)
   Cyanate [periplasm] + H+ [periplasm] => Cyanate [cytosol] + H+ [cytosol]

378. Cytidine diffusion extracellular to periplasm (CYTDtex)
   Cytidine [extracellular space] <=> Cytidine [periplasm]

379. cytidine transport in via proton symport, periplasmatic (CYTDt2pp)
   Cytidine [periplasm] + H+ [periplasm] => Cytidine [cytosol] + H+ [cytosol]

380. Cytidine Transport in via Sodium Symport, periplasmatic (CYTDt4pp)
   Cytidine [periplasm] + Sodium [periplasm] => Cytidine [cytosol] + Sodium [cytosol]

381. Clonazepam diffusion extracellular to periplasm (CZPtex)
   Clonazepam [extracellular space] <=> Clonazepam [periplasm]

382. Deaminated Amiodarone Glucuronide (M14) diffusion extracellular to periplasm (DAA_GLCtex)
   Deaminated Amiodarone Glucuronide (M14) [extracellular space] <=> Deaminated Amiodarone Glucuronide (M14) [periplasm]

383. Glucuronate transport in via proton symport Deaminated Amiodarone Glucuronide (M14), periplasmatic (DAA_GLCt2pp)
   Deaminated Amiodarone Glucuronide (M14) [periplasm] + H+ [periplasm] => Deaminated Amiodarone Glucuronide (M14) [cytosol] + H+ [cytosol]

384. beta-glucuronidase reaction product export Deaminated Amiodarone (M5), periplasmatic (DAAtepp)
   Deaminated Amiodarone (M5) [cytosol] => Deaminated Amiodarone (M5) [periplasm]

385. Deaminated Amiodarone (M5) diffusion extracellular to periplasm (DAAtex)
   Deaminated Amiodarone (M5) [extracellular space] <=> Deaminated Amiodarone (M5) [periplasm]

386. 2-deoxyadenosine diffusion extracellular to periplasm (DAD_2tex)
   2-deoxyadenosine [extracellular space] <=> 2-deoxyadenosine [periplasm]

387. deoxyadenosine transport in via proton symport reversible, periplasmatic (DADNt2rpp)
   2-deoxyadenosine [periplasm] + H+ [periplasm] <=> 2-deoxyadenosine [cytosol] + H+ [cytosol]

388. Diclofenac Acyl Glucuronide diffusion extracellular to periplasm (DCF_GLCtex)
   Diclofenac Acyl Glucuronide [extracellular space] <=> Diclofenac Acyl Glucuronide [periplasm]

389. Glucuronate transport in via proton symport Diclofenac Acyl Glucuronide, periplasmatic (DCF_GLCt2pp)
   Diclofenac Acyl Glucuronide [periplasm] + H+ [periplasm] => Diclofenac Acyl Glucuronide [cytosol] + H+ [cytosol]

390. beta-glucuronidase reaction product export Diclofenac, periplasmatic (DCFtepp)
   Diclofenac [cytosol] => Diclofenac [periplasm]

391. Diclofenac diffusion extracellular to periplasm (DCFtex)
   Diclofenac [extracellular space] <=> Diclofenac [periplasm]

392. deoxycholic acid diffusion extracellular to periplasm (DCHACtex)
   deoxycholic acid [extracellular space] <=> deoxycholic acid [periplasm]

393. Deoxycytidine diffusion extracellular to periplasm (DCYTtex)
   Deoxycytidine [extracellular space] <=> Deoxycytidine [periplasm]

394. deoxycytidine transport in via proton symport reversible, periplasmatic (DCYTt2rpp)
   Deoxycytidine [periplasm] + H+ [periplasm] <=> Deoxycytidine [cytosol] + H+ [cytosol]

395. Di-N-Desethylamiodarone Glucuronide Conjugate (DDEA_Glc)  diffusion extracellular to periplasm (DDEA_GLCtex)
   Di-N-Desethylamiodarone Glucuronide Conjugate (DDEA_Glc) [extracellular space] <=> Di-N-Desethylamiodarone Glucuronide Conjugate (DDEA_Glc) [periplasm]

396. Glucuronate transport in via proton symport Di-N-Desethylamiodarone Glucuronide Conjugate (DDEA_Glc), periplasmatic (DDEA_GLCt2pp)
   Di-N-Desethylamiodarone Glucuronide Conjugate (DDEA_Glc) [periplasm] + H+ [periplasm] => Di-N-Desethylamiodarone Glucuronide Conjugate (DDEA_Glc) [cytosol] + H+ [cytosol]

397. beta-glucuronidase reaction product export Di-N-Desethylamiodarone (DDEA), periplasmatic (DDEAtepp)
   Di-N-Desethylamiodarone (DDEA) [cytosol] => Di-N-Desethylamiodarone (DDEA) [periplasm]

398. Di-N-Desethylamiodarone (DDEA)  diffusion extracellular to periplasm (DDEAtex)
   Di-N-Desethylamiodarone (DDEA) [extracellular space] <=> Di-N-Desethylamiodarone (DDEA) [periplasm]

399. Desmethylastemozole Glucuronide diffusion extracellular to periplasm (DES_ASTZL_GLCtex)
   Desmethylastemozole Glucuronide [extracellular space] <=> Desmethylastemozole Glucuronide [periplasm]

400. Glucuronate transport in via proton symport Desmethylastemozole Glucuronide, periplasmatic (DES_ASTZL_GLCt2pp)
   Desmethylastemozole Glucuronide [periplasm] + H+ [periplasm] => Desmethylastemozole Glucuronide [cytosol] + H+ [cytosol]

401. beta-glucuronidase reaction product export Desmethylastemizole, periplasmatic (DES_ASTZLtepp)
   Desmethylastemizole [cytosol] => Desmethylastemizole [periplasm]

402. Desmethylastemizole diffusion extracellular to periplasm (DES_ASTZLtex)
   Desmethylastemizole [extracellular space] <=> Desmethylastemizole [periplasm]

403. Gemcitabine diffusion extracellular to periplasm (DFDCYTDtex)
   Gemcitabine [extracellular space] <=> Gemcitabine [periplasm]

404. Cytidine Deaminase (Gemcitabine), periplasmatic (DFDCYTDDepp)
   Gemcitabine + H2O + H+ => 2,2-Difluorodeoxyuridine + Ammonium  (periplasm)

405. 2,2-Difluorodeoxyuridine diffusion extracellular to periplasm (DFDURItex)
   2,2-Difluorodeoxyuridine [extracellular space] <=> 2,2-Difluorodeoxyuridine [periplasm]

406. glycochenodeoxycholate diffusion extracellular to periplasm (DGCHOLtex)
   glycochenodeoxycholate [extracellular space] <=> glycochenodeoxycholate [periplasm]

407. Deoxyguanosine diffusion extracellular to periplasm (DGSNtex)
   Deoxyguanosine [extracellular space] <=> Deoxyguanosine [periplasm]

408. deoxyguanosine transport in via proton symport, periplasmatic (DGSNt2pp)
   Deoxyguanosine [periplasm] + H+ [periplasm] => Deoxyguanosine [cytosol] + H+ [cytosol]

409. 2,3-dihydroxicinnamic acid diffusion extracellular to periplasm (DHCINNMtex)
   2,3-dihydroxicinnamic acid [extracellular space] <=> 2,3-dihydroxicinnamic acid [periplasm]

410. 2,3-dihydroxicinnamic acid transport in via proton symport reversible, periplasmatic (DHCINNMt2rpp)
   2,3-dihydroxicinnamic acid [periplasm] + H+ [periplasm] <=> 2,3-dihydroxicinnamic acid [cytosol] + H+ [cytosol]

411. 3-(2,3-Dihydroxyphenyl)propanoate diffusion extracellular to periplasm (DHPPPNtex)
   3-(2,3-Dihydroxyphenyl)propanoate [extracellular space] <=> 3-(2,3-Dihydroxyphenyl)propanoate [periplasm]

412. 3-(2,3-Dihydroxyphenyl)propanoate transport in via proton symport reversible, periplasmatic (DHPPPNt2rpp)
   3-(2,3-Dihydroxyphenyl)propanoate [periplasm] + H+ [periplasm] <=> 3-(2,3-Dihydroxyphenyl)propanoate [cytosol] + H+ [cytosol]

413. Digoxin 16-Glucuronide diffusion extracellular to periplasm (DIGOXIN_GLCtex)
   Digoxin 16-Glucuronide [extracellular space] <=> Digoxin 16-Glucuronide [periplasm]

414. Glucuronate transport in via proton symport Digoxin 16-Glucuronide, periplasmatic (DIGOXIN_GLCt2pp)
   Digoxin 16-Glucuronide [periplasm] + H+ [periplasm] => Digoxin 16-Glucuronide [cytosol] + H+ [cytosol]

415. beta-glucuronidase reaction product export Digoxin, periplasmatic (DIGOXINtepp)
   Digoxin [cytosol] => Digoxin [periplasm]

416. Digoxin diffusion extracellular to periplasm (DIGOXINtex)
   Digoxin [extracellular space] <=> Digoxin [periplasm]

417. Deoxyinosine diffusion extracellular to periplasm (DINtex)
   Deoxyinosine [extracellular space] <=> Deoxyinosine [periplasm]

418. deoxyinosine transport in via proton symport, periplasmatic (DINSt2pp)
   Deoxyinosine [periplasm] + H+ [periplasm] => Deoxyinosine [cytosol] + H+ [cytosol]

419. Deleobuvir Glucuronide diffusion extracellular to periplasm (DLB_GLCtex)
   Deleobuvir Glucuronide [extracellular space] <=> Deleobuvir Glucuronide [periplasm]

420. Glucuronate transport in via proton symport Deleobuvir Glucuronide, periplasmatic (DLB_GLCt2pp)
   Deleobuvir Glucuronide [periplasm] + H+ [periplasm] => Deleobuvir Glucuronide [cytosol] + H+ [cytosol]

421. beta-glucuronidase reaction product export Deleobuvir, periplasmatic (DLBtepp)
   Deleobuvir [cytosol] => Deleobuvir [periplasm]

422. Deleobuvir diffusion extracellular to periplasm (DLBtex)
   Deleobuvir [extracellular space] <=> Deleobuvir [periplasm]

423. Dimethylamine diffusion extracellular to periplasm (DMAtex)
   Dimethylamine [extracellular space] <=> Dimethylamine [periplasm]

424. Dimethylamine transport via proton symport, reversible, periplasmatic (DMAt2rpp)
   Dimethylamine [periplasm] + H+ [periplasm] <=> Dimethylamine [cytosol] + H+ [cytosol]

425. Dimethyl sulfoxide diffusion extracellular to periplasm (DMSOtex)
   Dimethyl sulfoxide [extracellular space] <=> Dimethyl sulfoxide [periplasm]

426. Dimethyl sulfide diffusion extracellular to periplasm (DMStex)
   Dimethyl sulfide [extracellular space] <=> Dimethyl sulfide [periplasm]

427. beta-glucuronidase reaction product export 5-O-Desmethyl Donepezil, periplasmatic (DNPZ_5DEStepp)
   5-O-Desmethyl Donepezil [cytosol] => 5-O-Desmethyl Donepezil [periplasm]

428. 5-O-Desmethyl Donepezil diffusion extracellular to periplasm (DNPZ_5DEStex)
   5-O-Desmethyl Donepezil [extracellular space] <=> 5-O-Desmethyl Donepezil [periplasm]

429. beta-glucuronidase reaction product export 6-O-Desmethyldonepezil, periplasmatic (DNPZ_6DEStepp)
   6-O-Desmethyldonepezil [cytosol] => 6-O-Desmethyldonepezil [periplasm]

430. 6-O-Desmethyldonepezil diffusion extracellular to periplasm (DNPZ_6DEStex)
   6-O-Desmethyldonepezil [extracellular space] <=> 6-O-Desmethyldonepezil [periplasm]

431. Donepezil Metabolite M11 diffusion extracellular to periplasm (DNPZ_M11tex)
   Donepezil Metabolite M11 [extracellular space] <=> Donepezil Metabolite M11 [periplasm]

432. Glucuronate transport in via proton symport Donepezil Metabolite M11, periplasmatic (DNPZ_M11t2pp)
   Donepezil Metabolite M11 [periplasm] + H+ [periplasm] => Donepezil Metabolite M11 [cytosol] + H+ [cytosol]

433. Donepezil Metabolite M12 diffusion extracellular to periplasm (DNPZ_M12tex)
   Donepezil Metabolite M12 [extracellular space] <=> Donepezil Metabolite M12 [periplasm]

434. Glucuronate transport in via proton symport Donepezil Metabolite M12, periplasmatic (DNPZ_M12t2pp)
   Donepezil Metabolite M12 [periplasm] + H+ [periplasm] => Donepezil Metabolite M12 [cytosol] + H+ [cytosol]

435. Donepezil Metabolite M13 diffusion extracellular to periplasm (DNPZ_M13tex)
   Donepezil Metabolite M13 [extracellular space] <=> Donepezil Metabolite M13 [periplasm]

436. Glucuronate transport in via proton symport Donepezil Metabolite M13, periplasmatic (DNPZ_M13t2pp)
   Donepezil Metabolite M13 [periplasm] + H+ [periplasm] => Donepezil Metabolite M13 [cytosol] + H+ [cytosol]

437. Donepezil Metabolite M14 diffusion extracellular to periplasm (DNPZ_M14tex)
   Donepezil Metabolite M14 [extracellular space] <=> Donepezil Metabolite M14 [periplasm]

438. Glucuronate transport in via proton symport Donepezil Metabolite M14, periplasmatic (DNPZ_M14t2pp)
   Donepezil Metabolite M14 [periplasm] + H+ [periplasm] => Donepezil Metabolite M14 [cytosol] + H+ [cytosol]

439. beta-glucuronidase reaction product export Donepezil Metabolite M9, periplasmatic (DNPZ_M9tepp)
   Donepezil Metabolite M9 [cytosol] => Donepezil Metabolite M9 [periplasm]

440. Donepezil Metabolite M9 diffusion extracellular to periplasm (DNPZ_M9tex)
   Donepezil Metabolite M9 [extracellular space] <=> Donepezil Metabolite M9 [periplasm]

441. Etravarine Dihydroxylated Glucuronide diffusion extracellular to periplasm (DOH_ETR_GLCtex)
   Etravarine Dihydroxylated Glucuronide [extracellular space] <=> Etravarine Dihydroxylated Glucuronide [periplasm]

442. Glucuronate transport in via proton symport Etravarine Dihydroxylated Glucuronide, periplasmatic (DOH_ETR_GLCt2pp)
   Etravarine Dihydroxylated Glucuronide [periplasm] + H+ [periplasm] => Etravarine Dihydroxylated Glucuronide [cytosol] + H+ [cytosol]

443. beta-glucuronidase reaction product export Etravarine Dihydroxylated (M4  M5  M6), periplasmatic (DOH_ETRtepp)
   Etravarine Dihydroxylated (M4, M5, M6) [cytosol] => Etravarine Dihydroxylated (M4, M5, M6) [periplasm]

444. Etravarine Dihydroxylated (M4, M5, M6) diffusion extracellular to periplasm (DOH_ETRtex)
   Etravarine Dihydroxylated (M4, M5, M6) [extracellular space] <=> Etravarine Dihydroxylated (M4, M5, M6) [periplasm]

445. Dihydroxyvoriconazole Glucuronide diffusion extracellular to periplasm (DOH_VCZ_GLCtex)
   Dihydroxyvoriconazole Glucuronide [extracellular space] <=> Dihydroxyvoriconazole Glucuronide [periplasm]

446. Glucuronate transport in via proton symport Dihydroxyvoriconazole Glucuronide, periplasmatic (DOH_VCZ_GLCt2pp)
   Dihydroxyvoriconazole Glucuronide [periplasm] + H+ [periplasm] => Dihydroxyvoriconazole Glucuronide [cytosol] + H+ [cytosol]

447. beta-glucuronidase reaction product export Dihydroxyvoriconazole, periplasmatic (DOH_VCZtepp)
   Dihydroxyvoriconazole [cytosol] => Dihydroxyvoriconazole [periplasm]

448. Dihydroxyvoriconazole diffusion extracellular to periplasm (DOH_VCZtex)
   Dihydroxyvoriconazole [extracellular space] <=> Dihydroxyvoriconazole [periplasm]

449. 2-deoxy-D-ribose diffusion extracellular to periplasm (DRIBtex)
   2-deoxy-D-ribose [extracellular space] <=> 2-deoxy-D-ribose [periplasm]

450. Deoxyribose transport via ABC system, periplasmatic (DRIBabcpp)
   ATP [cytosol] + 2-deoxy-D-ribose [periplasm] + H2O [cytosol] => ADP [cytosol] + 2-deoxy-D-ribose [cytosol] + H+ [cytosol] + phosphate [cytosol]

451. Deoxyuridine diffusion extracellular to periplasm (DURItex)
   Deoxyuridine [extracellular space] <=> Deoxyuridine [periplasm]

452. deoxyuridine transport in via proton symport, periplasmatic (DURIt2pp)
   Deoxyuridine [periplasm] + H+ [periplasm] => Deoxyuridine [cytosol] + H+ [cytosol]

453. Dextrorphan O-Glucuronide diffusion extracellular to periplasm (DXO_GLCtex)
   Dextrorphan O-Glucuronide [extracellular space] <=> Dextrorphan O-Glucuronide [periplasm]

454. Glucuronate transport in via proton symport Dextrorphan O-Glucuronide, periplasmatic (DXO_GLCt2pp)
   Dextrorphan O-Glucuronide [periplasm] + H+ [periplasm] => Dextrorphan O-Glucuronide [cytosol] + H+ [cytosol]

455. beta-glucuronidase reaction product export Dextrorphan, periplasmatic (DXOtepp)
   Dextrorphan [cytosol] => Dextrorphan [periplasm]

456. Dextrorphan diffusion extracellular to periplasm (DXOtex)
   Dextrorphan [extracellular space] <=> Dextrorphan [periplasm]

457. Efavirenz Glucuronide diffusion extracellular to periplasm (EFV_GLCtex)
   Efavirenz Glucuronide [extracellular space] <=> Efavirenz Glucuronide [periplasm]

458. Glucuronate transport in via proton symport Efavirenz Glucuronide, periplasmatic (EFV_GLCt2pp)
   Efavirenz Glucuronide [periplasm] + H+ [periplasm] => Efavirenz Glucuronide [cytosol] + H+ [cytosol]

459. beta-glucuronidase reaction product export Efavirenz, periplasmatic (EFVtepp)
   Efavirenz [cytosol] => Efavirenz [periplasm]

460. Efavirenz diffusion extracellular to periplasm (EFVtex)
   Efavirenz [extracellular space] <=> Efavirenz [periplasm]

461. Eltrombopag Glucuronide (M2) diffusion extracellular to periplasm (ELTR_GLCtex)
   Eltrombopag Glucuronide (M2) [extracellular space] <=> Eltrombopag Glucuronide (M2) [periplasm]

462. Glucuronate transport in via proton symport Eltrombopag Glucuronide (M2), periplasmatic (ELTR_GLCt2pp)
   Eltrombopag Glucuronide (M2) [periplasm] + H+ [periplasm] => Eltrombopag Glucuronide (M2) [cytosol] + H+ [cytosol]

463. Eltrombopag M3 (Glucuronide Conjugate) diffusion extracellular to periplasm (ELTR_M3tex)
   Eltrombopag M3 (Glucuronide Conjugate) [extracellular space] <=> Eltrombopag M3 (Glucuronide Conjugate) [periplasm]

464. Glucuronate transport in via proton symport Eltrombopag M3 (Glucuronide Conjugate), periplasmatic (ELTR_M3t2pp)
   Eltrombopag M3 (Glucuronide Conjugate) [periplasm] + H+ [periplasm] => Eltrombopag M3 (Glucuronide Conjugate) [cytosol] + H+ [cytosol]

465. Eltrombopag M4 (Glucuronide Conjugate) diffusion extracellular to periplasm (ELTR_M4tex)
   Eltrombopag M4 (Glucuronide Conjugate) [extracellular space] <=> Eltrombopag M4 (Glucuronide Conjugate) [periplasm]

466. Glucuronate transport in via proton symport Eltrombopag M4 (Glucuronide Conjugate), periplasmatic (ELTR_M4t2pp)
   Eltrombopag M4 (Glucuronide Conjugate) [periplasm] + H+ [periplasm] => Eltrombopag M4 (Glucuronide Conjugate) [cytosol] + H+ [cytosol]

467. beta-glucuronidase reaction product export Eltrombopag, periplasmatic (ELTRtepp)
   Eltrombopag [cytosol] => Eltrombopag [periplasm]

468. Eltrombopag diffusion extracellular to periplasm (ELTRtex)
   Eltrombopag [extracellular space] <=> Eltrombopag [periplasm]

469. 17beta-estradiol 3-glucosiduronic acid diffusion extracellular to periplasm (ESTRADIOLGLCtex)
   17beta-estradiol 3-glucosiduronic acid [extracellular space] <=> 17beta-estradiol 3-glucosiduronic acid [periplasm]

470. Glucuronate transport in via proton symport estradiol-17-glucuronide, periplasmatic (ESTRADIOLGLCt2ipp)
   17beta-estradiol 3-glucosiduronic acid [periplasm] + H+ [periplasm] => 17beta-estradiol 3-glucosiduronic acid [cytosol] + H+ [cytosol]

471. beta-glucuronidase reaction product export estradiol, periplasmatic (ESTRADIOLtepp)
   Estradiol c [cytosol] => Estradiol c [periplasm]

472. estradiol diffusion extracellular to periplasm (ESTRADIOLtex)
   Estradiol c [extracellular space] <=> Estradiol c [periplasm]

473. 16-Glucuronide-estriol diffusion extracellular to periplasm (ESTRIOLGLCtex)
   16-Glucuronide-estriol [extracellular space] <=> 16-Glucuronide-estriol [periplasm]

474. Glucuronate transport in via proton symport estriol-16-glucuronide, periplasmatic (ESTRIOLGLCt2pp)
   16-Glucuronide-estriol [periplasm] + H+ [periplasm] => 16-Glucuronide-estriol [cytosol] + H+ [cytosol]

475. beta-glucuronidase reaction product export estriol, periplasmatic (ESTRIOLtepp)
   Estriol c [cytosol] => Estriol c [periplasm]

476. estriol diffusion extracellular to periplasm (ESTRIOLtex)
   Estriol c [extracellular space] <=> Estriol c [periplasm]

477. estrone 3-glucosiduronic acid diffusion extracellular to periplasm (ESTRONEGLCtex)
   estrone 3-glucosiduronic acid [extracellular space] <=> estrone 3-glucosiduronic acid [periplasm]

478. Glucuronate transport in via proton symport Estrone-3-glucuronide, periplasmatic (ESTRONEGLCt2pp)
   estrone 3-glucosiduronic acid [periplasm] + H+ [periplasm] => estrone 3-glucosiduronic acid [cytosol] + H+ [cytosol]

479. estrone diffusion extracellular to periplasm (ESTRONEtex)
   Estrone cytosol [extracellular space] <=> Estrone cytosol [periplasm]

480. beta-glucuronidase reaction product export estrone, periplasmatic (ESTRONEtpp)
   Estrone cytosol [cytosol] => Estrone cytosol [periplasm]

481. etha[c] diffusion extracellular to periplasm (ETHAtex)
   Ethanolamine [extracellular space] <=> Ethanolamine [periplasm]

482. Ethanolamine transport in via proton symport, periplasmatic (ETHAt2pp)
   Ethanolamine [periplasm] + H+ [periplasm] => Ethanolamine [cytosol] + H+ [cytosol]

483. ethanesulfonate diffusion extracellular to periplasm (ETHSO3tex)
   ethanesulfonate [extracellular space] <=> ethanesulfonate [periplasm]

484. ethanesulfonate transport via ABC system, periplasmatic (ETHSO3abcpp)
   ATP [cytosol] + ethanesulfonate [periplasm] + H2O [cytosol] => ADP [cytosol] + ethanesulfonate [cytosol] + H+ [cytosol] + phosphate [cytosol]

485. ethanol diffusion extracellular to periplasm (ETOHtex)
   Ethanol [extracellular space] <=> Ethanol [periplasm]

486. ethanol reversible transport via proton symport, periplasmatic (ETOHt2rpp)
   Ethanol [periplasm] + H+ [periplasm] <=> Ethanol [cytosol] + H+ [cytosol]

487. Ezetimibe Glucuronide diffusion extracellular to periplasm (EZTMB_GLCtex)
   Ezetimibe Glucuronide [extracellular space] <=> Ezetimibe Glucuronide [periplasm]

488. Glucuronate transport in via proton symport Ezetimibe Glucuronide, periplasmatic (EZTMB_GLCt2pp)
   Ezetimibe Glucuronide [periplasm] + H+ [periplasm] => Ezetimibe Glucuronide [cytosol] + H+ [cytosol]

489. beta-glucuronidase reaction product export Ezetimibe, periplasmatic (EZTMBtepp)
   Ezetimibe [cytosol] => Ezetimibe [periplasm]

490. Ezetimibe diffusion extracellular to periplasm (EZTMBtex)
   Ezetimibe [extracellular space] <=> Ezetimibe [periplasm]

491. formaldehyde diffusion extracellular to periplasm (FALDtex)
   formaldehyde [extracellular space] <=> formaldehyde [periplasm]

492. Free Diffusion, periplasmatic (r1421pp)
   formaldehyde [periplasm] <=> formaldehyde [cytosol]

493. 5-Fluorocytosine diffusion extracellular to periplasm (FCSNtex)
   5-Fluorocytosine [extracellular space] <=> 5-Fluorocytosine [periplasm]

494. 5-fluorocytosine transport via Faciliated Diffusion, periplasmatic (FCSNtpp)
   5-Fluorocytosine [periplasm] <=> 5-Fluorocytosine [cytosol]

495. Fe2+ diffusion extracellular to periplasm (FE2tex)
   Fe2+ [extracellular space] <=> Fe2+ [periplasm]

496. iron (II) transport via ABC system, periplasmatic (FE2abcpp)
   ATP [cytosol] + Fe2+ [periplasm] + H2O [cytosol] => ADP [cytosol] + Fe2+ [cytosol] + H+ [cytosol] + phosphate [cytosol]

497. Fe3+ diffusion extracellular to periplasm (FE3tex)
   Fe3+ [extracellular space] <=> Fe3+ [periplasm]

498. iron (III) transport via ABC system, periplasmatic (FE3abcpp), EC 3.6.3.30
   ATP [cytosol] + Fe3+ [periplasm] + H2O [cytosol] => ADP [cytosol] + Fe3+ [cytosol] + H+ [cytosol] + phosphate [cytosol]

499. iron III transport, periplasmatic (FE3t4pp)
   Fe3+ [periplasm] => Fe3+ [cytosol]

500. Ferrichrome diffusion extracellular to periplasm (FECRMtex)
   Ferrichrome [extracellular space] <=> Ferrichrome [periplasm]

501. Ferrichrome transport via ABC module, periplasmatic (FECRMabcpp), EC 3.6.3.34
   ATP [cytosol] + Ferrichrome [periplasm] + H2O [cytosol] => ADP [cytosol] + Ferrichrome [cytosol] + H+ [cytosol] + phosphate [cytosol]

502. Folate secretion, periplasmatic (FOLtepp)
   Folate [cytosol] => Folate [periplasm]

503. Folate diffusion extracellular to periplasm (FOLtex)
   Folate [extracellular space] <=> Folate [periplasm]

504. Formate diffusion extracellular to periplasm (FORtex)
   Formate [extracellular space] <=> Formate [periplasm]

505. formate transport in via proton symport, periplasmatic (FORt2rpp)
   Formate [periplasm] + H+ [periplasm] <=> Formate [cytosol] + H+ [cytosol]

506. D-Fructuronate diffusion extracellular to periplasm (FRUURtex)
   D-Fructuronate [extracellular space] <=> D-Fructuronate [periplasm]

507. D-fructuronate transport via proton symport, reversible, periplasmatic (FRUURt2rpp)
   D-Fructuronate [periplasm] + H+ [periplasm] <=> D-Fructuronate [cytosol] + H+ [cytosol]

508. D-Fructose diffusion extracellular to periplasm (FRUtex)
   D-Fructose [extracellular space] <=> D-Fructose [periplasm]

509. D-fructose transport via PEP:Pyr PTS, periplasmatic (FRUptspp)
   D-Fructose [periplasm] + Phosphoenolpyruvate [cytosol] => D-Fructose 1-phosphate [cytosol] + Pyruvate [cytosol]

510. L-Fucose 1-phosphate diffusion extracellular to periplasm (FUC1P_Ltex)
   L-Fucose 1-phosphate [extracellular space] <=> L-Fucose 1-phosphate [periplasm]

511. Fucose 1-phosphate transport via phosphate antiport, periplasmatic (F1PPtpp)
   L-Fucose 1-phosphate [periplasm] + 2 phosphate [cytosol] <=> L-Fucose 1-phosphate [cytosol] + 2 phosphate [periplasm]

512. Fumarate diffusion extracellular to periplasm (FUMtex)
   Fumarate [extracellular space] <=> Fumarate [periplasm]

513. Fumarate transport via proton symport (2 H), periplasmatic (FUMt2_2pp)
   Fumarate [periplasm] + 2 H+ [periplasm] => Fumarate [cytosol] + 2 H+ [cytosol]

514. Fumarate transport via diffusion, periplasmatic (FUMtpp)
   Fumarate [cytosol] <=> Fumarate [periplasm]

515. fumarate irreversible transport via symport, periplasmatic (FUMt2pp)
   Fumarate [periplasm] + H+ [periplasm] => Fumarate [cytosol] + H+ [cytosol]

516. fluvstatin-glucuronide diffusion extracellular to periplasm (FVSGLUCtex)
   fluvstatin-glucuronide [extracellular space] <=> fluvstatin-glucuronide [periplasm]

517. Glucuronate transport in via proton symport fluvstatin-glucuronide, periplasmatic (FVSGLUCt2pp)
   fluvstatin-glucuronide [periplasm] + H+ [periplasm] => fluvstatin-glucuronide [cytosol] + H+ [cytosol]

518. des-isopropyl-dihydro-fluvastatin-tetranor-glucuronide diffusion extracellular to periplasm (FVSTETGLUtex)
   des-isopropyl-dihydro-fluvastatin-tetranor-glucuronide [extracellular space] <=> des-isopropyl-dihydro-fluvastatin-tetranor-glucuronide [periplasm]

519. Glucuronate transport in via proton symport des-isopropyl-dihydro-fluvastatin-tetranor-glucuronide, periplasmatic (FVSTETGLUt2pp)
   des-isopropyl-dihydro-fluvastatin-tetranor-glucuronide [periplasm] + H+ [periplasm] => des-isopropyl-dihydro-fluvastatin-tetranor-glucuronide [cytosol] + H+ [cytosol]

520. beta-glucuronidase reaction product export des-isopropyl-dihydro-fluvastatin-tetranor, periplasmatic (FVSTETtepp)
   des-isopropyl-dihydro-fluvastatin-tetranor [cytosol] => des-isopropyl-dihydro-fluvastatin-tetranor [periplasm]

521. des-isopropyl-dihydro-fluvastatin-tetranor diffusion extracellular to periplasm (FVSTETtex)
   des-isopropyl-dihydro-fluvastatin-tetranor [extracellular space] <=> des-isopropyl-dihydro-fluvastatin-tetranor [periplasm]

522. beta-glucuronidase reaction product export fluvastatin, periplasmatic (FVStepp)
   fluvastatin [cytosol] => fluvastatin [periplasm]

523. fluvastatin diffusion extracellular to periplasm (FVStex)
   fluvastatin [extracellular space] <=> fluvastatin [periplasm]

524. D-Glucose 6-phosphate diffusion extracellular to periplasm (G6Ptex)
   D-Glucose 6-phosphate [extracellular space] <=> D-Glucose 6-phosphate [periplasm]

525. Glucose-6-phosphate transport via phosphate antiport, periplasmatic (G6Pt6_2pp)
   D-Glucose 6-phosphate [periplasm] + 2 phosphate [cytosol] => D-Glucose 6-phosphate [cytosol] + 2 phosphate [periplasm]

526. D-Galactonate diffusion extracellular to periplasm (GALCTN_Dtex)
   D-Galactonate [extracellular space] <=> D-Galactonate [periplasm]

527. D-galactonate transport via proton symport, reversible, periplasmatic (GALCTNt2rpp)
   D-Galactonate [periplasm] + H+ [periplasm] <=> D-Galactonate [cytosol] + H+ [cytosol]

528. D-Galactarate diffusion extracellular to periplasm (GALCT_Dtex)
   D-Galactarate [extracellular space] <=> D-Galactarate [periplasm]

529. galactarate transport in via proton symport, periplasmatic (GALACtpp)
   D-Galactarate [periplasm] + H+ [periplasm] <=> D-Galactarate [cytosol] + H+ [cytosol]

530. galactitol diffusion extracellular to periplasm (GALTtex)
   galactitol [extracellular space] <=> galactitol [periplasm]

531. Galactitol transport via PEP:Pyr PTS, periplasmatic (GALTptspp)
   galactitol [periplasm] + Phosphoenolpyruvate [cytosol] => Galactitol 1-phosphate [cytosol] + Pyruvate [cytosol]

532. galacturonate transport in via proton symport, periplasmatic (GALURt2rpp)
   D-Galacturonate [cytosol] + H+ [cytosol] <=> D-Galacturonate [periplasm] + H+ [periplasm]

533. D-Galacturonate diffusion extracellular to periplasm (GALURtex)
   D-Galacturonate [extracellular space] <=> D-Galacturonate [periplasm]

534. D-Galactose diffusion extracellular to periplasm (GALtex)
   D-Galactose [extracellular space] <=> D-Galactose [periplasm]

535. D-galactose transport via ABC system, periplasmatic (GALabcpp), EC 3.6.3.17
   ATP [cytosol] + D-Galactose [periplasm] + H2O [cytosol] => ADP [cytosol] + D-Galactose [cytosol] + H+ [cytosol] + phosphate [cytosol]

536. Galactose Transport (Uniport), periplasmatic (GALt1rpp)
   D-Galactose [periplasm] <=> D-Galactose [cytosol]

537. D-Galactose Transport via Proton Symport, periplasmatic (GALt2_2ipp)
   D-Galactose [periplasm] + 2 H+ [periplasm] => D-Galactose [cytosol] + 2 H+ [cytosol]

538. D-Glucosamine diffusion extracellular to periplasm (GAMtex)
   D-Glucosamine [extracellular space] <=> D-Glucosamine [periplasm]

539. D-glucosamine transport via PEP:Pyr PTS, periplasmatic (GAMptspp)
   D-Glucosamine [periplasm] + Phosphoenolpyruvate [cytosol] => D-Glucosamine 6-phosphate [cytosol] + Pyruvate [cytosol]

540. gamma-butyrobetaine transport, periplasmatic (GBBTNtpp)
   gamma-butyrobetaine [cytosol] => gamma-butyrobetaine [periplasm]

541. Glycocholate diffusion extracellular to periplasm (GCHOLAtex)
   glycocholate [extracellular space] <=> glycocholate [periplasm]

542. glucuronide-conjugate of 3-methoxy-acetaminophen diffusion extracellular to periplasm (GLC3MEACPtex)
   glucuronide-conjugate of 3-methoxy-acetaminophen [extracellular space] <=> glucuronide-conjugate of 3-methoxy-acetaminophen [periplasm]

543. Glucuronate transport in via proton symport glucuronide-conjugate of 3-methoxy-acetaminophen, periplasmatic (GLC3MEACPt2pp)
   glucuronide-conjugate of 3-methoxy-acetaminophen [periplasm] + H+ [periplasm] => glucuronide-conjugate of 3-methoxy-acetaminophen [cytosol] + H+ [cytosol]

544. D-gluconate diffusion extracellular to periplasm (GLCNtex)
   D-gluconate [extracellular space] <=> D-gluconate [periplasm]

545. D-gluconate transport via proton symport, reversible, periplasmatic (GLCNt2rpp)
   D-gluconate [periplasm] + H+ [periplasm] <=> D-gluconate [cytosol] + H+ [cytosol]

546. D-glucarate(2-) diffusion extracellular to periplasm (GLCRtex)
   D-glucarate(2-) [extracellular space] <=> D-glucarate(2-) [periplasm]

547. glucarate transport in via proton symport, periplasmatic (GLCRt2pp)
   D-glucarate(2-) [periplasm] + H+ [periplasm] <=> D-glucarate(2-) [cytosol] + H+ [cytosol]

548. D-glucuronate diffusion extracellular to periplasm (GLCURtex)
   D-glucuronate [extracellular space] <=> D-glucuronate [periplasm]

549. glucuronate transport in via proton symport, periplasmatic (GLCURt2rpp)
   D-glucuronate [periplasm] + H+ [periplasm] <=> D-glucuronate [cytosol] + H+ [cytosol]

550. D-glucose diffusion extracellular to periplasm (GLC_Dtex)
   D-glucose [extracellular space] <=> D-glucose [periplasm]

551. D-glucose transport via ABC system, periplasmatic (GLCabcpp), EC 3.6.3.17
   ATP [cytosol] + D-glucose [periplasm] + H2O [cytosol] => ADP [cytosol] + D-glucose [cytosol] + H+ [cytosol] + phosphate [cytosol]

552. D-glucose transport via PEP:Pyr PTS, periplasmatic (GLCptspp)
   D-glucose [periplasm] + Phosphoenolpyruvate [cytosol] => D-Glucose 6-phosphate [cytosol] + Pyruvate [cytosol]

553. L-glutamine diffusion extracellular to periplasm (GLN_Ltex)
   L-glutamine [extracellular space] <=> L-glutamine [periplasm]

554. L-glutamine transport via ABC system, periplasmatic (GLNabcpp), EC 3.6.3.21
   ATP [cytosol] + L-glutamine [periplasm] + H2O [cytosol] => ADP [cytosol] + L-glutamine [cytosol] + H+ [cytosol] + phosphate [cytosol]

555. L-glutamine reversible transport via proton symport, periplasmatic (GLNt2rpp)
   L-glutamine [periplasm] + H+ [periplasm] <=> L-glutamine [cytosol] + H+ [cytosol]

556. Galantamine Glucuronide diffusion extracellular to periplasm (GLTMN_GLCtex)
   Galantamine Glucuronide [extracellular space] <=> Galantamine Glucuronide [periplasm]

557. Glucuronate transport in via proton symport Galantamine Glucuronide, periplasmatic (GLTMN_GLCt2pp)
   Galantamine Glucuronide [periplasm] + H+ [periplasm] => Galantamine Glucuronide [cytosol] + H+ [cytosol]

558. beta-glucuronidase reaction product export Galantamine, periplasmatic (GLTMNtepp)
   Galantamine [cytosol] => Galantamine [periplasm]

559. Galantamine diffusion extracellular to periplasm (GLTMNtex)
   Galantamine [extracellular space] <=> Galantamine [periplasm]

560. L-glutamate diffusion extracellular to periplasm (GLU_Ltex)
   L-glutamate [extracellular space] <=> L-glutamate [periplasm]

561. L-glutamate transport via ABC system, periplasmatic (GLUabcpp), EC 3.6.3.21
   ATP [cytosol] + L-glutamate [periplasm] + H2O [cytosol] => ADP [cytosol] + L-glutamate [cytosol] + H+ [cytosol] + phosphate [cytosol]

562. L-glutamate transport in via proton symport, periplasmatic (GLUt2pp)
   L-glutamate [periplasm] + H+ [periplasm] => L-glutamate [cytosol] + H+ [cytosol]

563. Major Facilitator (Mfs) Tcdb:2.A.18.6.3, periplasmatic (r1144pp)
   L-glutamate [periplasm] + Sodium [periplasm] => L-glutamate [cytosol] + Sodium [cytosol]

564. Glycyl-L-asparagine diffusion extracellular to periplasm (GLYASNtex)
   Glycyl-L-asparagine [extracellular space] <=> Glycyl-L-asparagine [periplasm]

565. Glycyl-L-asparagine transport via ABC system, periplasmatic (GLYASNabcpp)
   ATP [cytosol] + Glycyl-L-asparagine [periplasm] + H2O [cytosol] => ADP [cytosol] + Glycyl-L-asparagine [cytosol] + H+ [cytosol] + phosphate [cytosol]

566. Glycyl-L-aspartate diffusion extracellular to periplasm (GLYASPtex)
   Glycyl-L-aspartate [extracellular space] <=> Glycyl-L-aspartate [periplasm]

567. Glycyl-L-aspartate transport via ABC system, periplasmatic (GLYASPabcpp)
   ATP [cytosol] + Glycyl-L-aspartate [periplasm] + H2O [cytosol] => ADP [cytosol] + Glycyl-L-aspartate [cytosol] + H+ [cytosol] + phosphate [cytosol]

568. glycine betaine diffusion extracellular to periplasm (GLYBtex)
   glycine betaine [extracellular space] <=> glycine betaine [periplasm]

569. Glycine betaine transport via ABC system, periplasmatic (GLYBabcpp)
   ATP [cytosol] + glycine betaine [periplasm] + H2O [cytosol] => ADP [cytosol] + glycine betaine [cytosol] + H+ [cytosol] + phosphate [cytosol]